# Cardiolipin Biosynthesis CL(i-12:0/14:0/i-17:0/i-24:0) (SMP0676075)

Organism: Rattus norvegicus
Category: Metabolite Pathway / Metabolic
Propagated by homology from SMP0231207

## Summary
Cardiolipin (CL) is an important component of the inner mitochondrial membrane where it constitutes about 20% of the total lipid composition. It is essential for the optimal function of numerous enzymes that are involved in mitochondrial energy metabolism (Wikipedia). Cardiolipin biosynthesis occurs mainly in the mitochondria, but there also exists an alternative synthesis route for CDP-diacylglycerol that takes place in the endoplasmic reticulum. This second route may supplement this pathway. All membrane-localized enzymes are coloured dark green in the image. First, dihydroxyacetone phosphate (or glycerone phosphate) from glycolysis is used by the cytosolic enzyme glycerol-3-phosphate dehydrogenase [NAD(+)] to synthesize sn-glycerol 3-phosphate. Second, the mitochondrial outer membrane enzyme glycerol-3-phosphate acyltransferase esterifies an acyl-group to the sn-1 position of sn-glycerol 3-phosphate to form 1-acyl-sn-glycerol 3-phosphate (lysophosphatidic acid or LPA). Third, the enzyme 1-acyl-sn-glycerol-3-phosphate acyltransferase converts LPA into phosphatidic acid (PA or 1,2-diacyl-sn-glycerol 3-phosphate) by esterifying an acyl-group to the sn-2 position of the glycerol backbone. PA is then transferred to the inner mitochondrial membrane to continue cardiolipin synthesis. Fourth, magnesium-dependent phosphatidate cytidylyltransferase catalyzes the conversion of PA into CDP-diacylglycerol. Fifth, CDP-diacylglycerol--glycerol-3-phosphate 3-phosphatidyltransferase synthesizes phosphatidylglycerophosphate (PGP). Sixth, phosphatidylglycerophosphatase and protein-tyrosine phosphatase dephosphorylates PGP to form phosphatidylglycerol (PG). Last, cardiolipin synthase catalyzes the synthesis of cardiolipin by transferring a phosphatidyl group from a second CDP-diacylglycerol to PG. It requires a divalent metal cation cofactor.

## References
PMID 15057822, PMID 22673903, PMID 15489334, PMID 15632090